Pathway: Bacterial chemotaxis - Listeria monocytogenes La111 (serotype 1/2a)
KEGG pathway lmoe02030
Organism: Listeria monocytogenes La111 (serotype 1/2a) (Prokaryotes > Bacteria > Bacilli > Listeria)
Genes are placed on KEGG's reference pathway by orthology. The organism may not use every step.
Class: Cellular Processes > Cell motility

[Interactions and regulation (reference wiring, genes placed by orthology)]
- BN418_0801 [cheA] activates BN418_0800 [cheY] and BN418_0798 [cheV] by phosphorylation.
- BN418_0800 [cheY] acts indirectly on the complex of BN418_0802 [fliN] + BN418_0809 [fliM].
- The complex of BN418_0802 [fliN] + BN418_0809 [fliM] acts indirectly on the complex of BN418_0793 [motA] + BN418_0794 [motB].
- BN418_0791 [cheR] activates and inhibits BN418_0837 [mcp] by methylation.
- BN418_0837 [mcp] activates BN418_0801 [cheA].
- BN418_0802 [fliN] inhibits BN418_0800 [cheY] by dephosphorylation.

[Genes]
- BN418_0791: Chemotaxis protein methyltransferase [K00575; EC 2.1.1.80]
- BN418_0809: flagellar motor switch protein FliM [K02416]
- BN418_0802: Flagellar motor switch phosphatase FliY [K02417]
- BN418_0793: chemotaxis protein MotA [K02556]
- BN418_0794: chemotaxis protein MotB [K02557]
- BN418_0837: Methyl-accepting chemotaxis protein 4 [K03406]
- BN418_0801: Chemotaxis protein CheA [K03407; EC 2.7.13.3]
- BN418_0800: two-component system, chemotaxis family, chemotaxis protein CheY [K03413]
- BN418_0798: two-component system, chemotaxis family, chemotaxis protein CheV [K03415]
